One subsystem of 252583.6 (emmamglass/ProbioticsAndWomensHealth), a genome-scale metabolic model of Vibrio ezurae: 3 reactions and 3 genes.
The model file names no subsystems; reactions are grouped by the subsystem or pathway that their identifiers have in BiGG, VMH, KEGG or MetaCyc, so a group may be only a fragment of its pathway.
Gene identifiers with a prefix, such as sphx:E5675_16840, appear to be sequence matches in KEGG and can belong to other species.

1. Phosphonoacetate phosphonohydrolase, EC 3.11.1.2
   Fosfonet + H2O -> Phosphate + Acetate + H+  (cytosol)
   Genes: sphx:E5675_16840

2. (2-Aminoethyl)phosphonate:pyruvate aminotransferase, EC 2.6.1.37
   Ciliatine + Pyruvate <-> Phosphonoacetaldehyde + L-Alanine  (cytosol)
   Genes: vcy:IX92_21610

3. 2-Phosphonoacetaldehyde phosphonohydrolase, EC 3.11.1.1
   Phosphonoacetaldehyde + H2O -> Phosphate + H+ + Acetaldehyde  (cytosol)
   Genes: vbr:A6E01_17755

Subsystem: Phosphonate and phosphinate metabolism